One subsystem of AGORA 1.03 Enterococcus asini ATCC 700915, a genome-scale metabolic model of Enterococcus asini ATCC 700915: 4 reactions and 4 genes.

1. Adenine Phosphoribosyltransferase, EC 2.4.2.7, 2.4.2.8
   Adenine + 5-Phospho-alpha-D-ribose 1-diphosphate => AMP + Diphosphate  (cytosol)
   Genes: g.30358.CDS.2104

2. Guanine Phosphoribosyltransferase, EC 2.4.2.22, 2.4.2.7, 2.4.2.8
   Guanine + 5-Phospho-alpha-D-ribose 1-diphosphate => GMP + Diphosphate  (cytosol)
   Genes: g.30358.CDS.257

3. Hypoxanthine Phosphoribosyltransferase (Hypoxanthine), EC 2.4.2.8
   Hypoxanthine + 5-Phospho-alpha-D-ribose 1-diphosphate => IMP + Diphosphate  (cytosol)
   Genes: g.30358.CDS.257

4. uracil phosphoribosyltransferase, EC 2.4.2.9
   5-Phospho-alpha-D-ribose 1-diphosphate + uracil => Diphosphate + UMP  (cytosol)
   Genes: g.30358.CDS.2261 and (g.30358.CDS.415 or g.30358.CDS.2261)

Subsystem: Nucleotide salvage pathway